One subsystem of filtered-Reactions.tbl (DriesClose/Validation-PaRMMoSaHN), a genome-scale metabolic model of an organism or community that the file does not name: 23 reactions and 6 genes.

1. Glycerol:NAD+ oxidoreductase, EC 1.1.1.1
   NAD + Glycerol <=> H+ + NADH + D-Glyceraldehyde  (cytosol)
   Genes: NOEMGP_01005 or NOEMGP_01010 or NOEMGP_06640 or NOEMGP_11310 or NOEMGP_12045 or NOEMGP_12995

2. Glycerol:NADP+ oxidoreductase, EC 1.1.1.2
   NADP + Glycerol <=> H+ + NADPH + D-Glyceraldehyde  (cytosol)
   Genes: NOEMGP_01005 or NOEMGP_01010 or NOEMGP_06640

3. Xylitol:NADP+ oxidoreductase, EC 1.1.1.21, 1.1.1.139
   NADP + Xylitol <=> H+ + NADPH + Xylose  (cytosol)
   Genes: NOEMGP_01005 or NOEMGP_01010 or NOEMGP_06640

4. L-Arabitol:NAD+ 1-oxidoreductase, EC 1.1.1.21, 1.1.1.139
   NAD + L-Lyxitol <=> H+ + NADH + L-Arabinose  (cytosol)
   Genes: NOEMGP_01005 or NOEMGP_01010 or NOEMGP_06640

5. L-Arabitol:NADP+ 1-oxidoreductase, EC 1.1.1.21, 1.1.1.139
   NADP + L-Lyxitol <=> H+ + NADPH + L-Arabinose  (cytosol)
   Genes: NOEMGP_01005 or NOEMGP_01010 or NOEMGP_06640

6. D-Glucitol:NADP+ 1-oxidoreductase, EC 1.1.1.21, 1.1.1.139
   NADP + Sorbitol <=> H+ + D-Glucose + NADPH  (cytosol)
   Genes: NOEMGP_01005 or NOEMGP_01010 or NOEMGP_06640

7. Propane-1,2-diol:NAD+ 1-oxidoreductase, EC 1.1.1.21, 1.1.1.139
   NADP + 1,2-Propanediol <=> H+ + NADPH + Lactaldehyde  (cytosol)
   Genes: NOEMGP_01005 or NOEMGP_01010 or NOEMGP_06640

8. Lactaldehyde:NAD+ 1-oxidoreductase, EC 1.1.1.21, 1.1.1.139
   NAD + Lactaldehyde <=> H+ + NADH + 2-Oxopropanal  (cytosol)
   Genes: NOEMGP_01005 or NOEMGP_01010 or NOEMGP_06640

9. (R)-Lactaldehyde:NAD+ oxidoreductase, EC 1.1.1.21, 1.1.1.139
   NAD + D-Lactaldehyde <=> H+ + NADH + 2-Oxopropanal  (cytosol)
   Genes: NOEMGP_01005 or NOEMGP_01010 or NOEMGP_06640

10. Alditol:NAD+ 1-oxidoreductase, EC 1.1.1.21, 1.1.1.139
   NAD + Alditol <=> H+ + NADH + Aldose  (cytosol)
   Genes: NOEMGP_01005 or NOEMGP_01010 or NOEMGP_06640

11. Alditol:NADP+ 1-oxidoreductase, EC 1.1.1.21, 1.1.1.139
   NADP + Alditol <=> H+ + NADPH + Aldose  (cytosol)
   Genes: NOEMGP_01005 or NOEMGP_01010 or NOEMGP_06640

12. galactitol:NAD+ 1-oxidoreductase, EC 1.1.1.21, 1.1.1.139
   H+ + NADH + Galactose <=> NAD + Dulcose  (cytosol)
   Genes: NOEMGP_01005 or NOEMGP_01010 or NOEMGP_06640

13. galactitol:NADP+ 1-oxidoreductase, EC 1.1.1.21, 1.1.1.139
   H+ + NADPH + Galactose <=> NADP + Dulcose  (cytosol)
   Genes: NOEMGP_01005 or NOEMGP_01010 or NOEMGP_06640

14. galactitol:NAD+ 1-oxidoreductase, EC 1.1.1.21, 1.1.1.139
   H+ + NADH + beta D-Galactose <=> NAD + Dulcose  (cytosol)
   Genes: NOEMGP_01005 or NOEMGP_01010 or NOEMGP_06640

15. galactitol:NADP+ 1-oxidoreductase, EC 1.1.1.21, 1.1.1.139
   H+ + NADPH + beta D-Galactose <=> NADP + Dulcose  (cytosol)
   Genes: NOEMGP_01005 or NOEMGP_01010 or NOEMGP_06640

16. xylitol:NADP+ oxidoreductase, EC 1.1.1.21, 1.1.1.139
   NADP + Xylitol <=> H+ + NADPH + alpha-D-Xylose  (cytosol)
   Genes: NOEMGP_01005 or NOEMGP_01010 or NOEMGP_06640

17. xylitol:NADP+ oxidoreductase, EC 1.1.1.21, 1.1.1.139
   NADP + Xylitol <=> H+ + NADPH + beta-D-Xylose  (cytosol)
   Genes: NOEMGP_01005 or NOEMGP_01010 or NOEMGP_06640

18. L-Arabitol:NAD+ 1-oxidoreductase, EC 1.1.1.21, 1.1.1.139
   NAD + L-Lyxitol <=> H+ + NADH + beta-L-Arabinose  (cytosol)
   Genes: NOEMGP_01005 or NOEMGP_01010 or NOEMGP_06640

19. L-Arabitol:NADP+ 1-oxidoreductase, EC 1.1.1.21, 1.1.1.139
   NADP + L-Lyxitol <=> H+ + NADPH + beta-L-Arabinose  (cytosol)
   Genes: NOEMGP_01005 or NOEMGP_01010 or NOEMGP_06640

20. L-Arabitol:NAD+ 1-oxidoreductase, EC 1.1.1.21, 1.1.1.139
   NAD + L-Lyxitol <=> H+ + NADH + alpha-L-Arabinose  (cytosol)
   Genes: NOEMGP_01005 or NOEMGP_01010 or NOEMGP_06640

21. L-Arabitol:NADP+ 1-oxidoreductase, EC 1.1.1.21, 1.1.1.139
   NADP + L-Lyxitol <=> H+ + NADPH + alpha-L-Arabinose  (cytosol)
   Genes: NOEMGP_01005 or NOEMGP_01010 or NOEMGP_06640

22. Propane-1,2-diol:NAD+ 1-oxidoreductase, EC 1.1.1.21, 1.1.1.139
   NADP + (2S)-propane-1,2-diol <=> H+ + NADPH + L-Lactaldehyde  (cytosol)
   Genes: NOEMGP_01005 or NOEMGP_01010 or NOEMGP_06640

23. Propane-1,2-diol:NAD+ 1-oxidoreductase, EC 1.1.1.21, 1.1.1.139
   NADP + (R)-1,2-Propanediol <=> H+ + NADPH + D-Lactaldehyde  (cytosol)
   Genes: NOEMGP_01005 or NOEMGP_01010 or NOEMGP_06640

Subsystem: methylglyoxal degradation III